Methane metabolism in Shewanella sediminis (strain HAW-EB3)
Subsystem of Path2Models BMID000000140205, a genome-scale metabolic model of Shewanella sediminis (strain HAW-EB3). It holds 28 reactions and 62 genes.
The model assigns no subsystems; reactions are grouped by the KEGG pathway of their KEGG reaction, so a group may be only a fragment of its pathway. Arrows are two-way because the pipeline did not curate directions.

reaction | equation | compartment | EC | gene rule | PMID
D-fructose-1,6-bisphosphate D-glyceraldehyde-3-phosphate-lyase (glycerone-phosphate-forming) | D-fructofuranose 1,6-bisphosphate(4-) ⇌ D-glyceraldehyde 3-phosphate + glycerone phosphate | intracellular | 4.1.2.13 | Ssed_0877 or MetaCyc_GH7Q_902_MONOMER | -
ATP:glycerone phosphotransferase | H(+) + ADP + glycerone phosphate ⇌ ATP + glycerone | intracellular | 2.7.1.29 | - | -
D-Fructose-1,6-bisphosphate 1-phosphohydrolase | H2O + D-fructofuranose 1,6-bisphosphate(4-) ⇌ beta-D-fructofuranose 6-phosphate(2-) + phosphate | intracellular | 3.1.3.11 | Ssed_0813 or MetaCyc_GH7Q_838_MONOMER | -
ATP:D-fructose-6-phosphate 1-phosphotransferase | H(+) + D-fructofuranose 1,6-bisphosphate(4-) + ADP ⇌ ATP + beta-D-fructofuranose 6-phosphate(2-) | intracellular | 2.7.1.11 | Ssed_0813 | -
3-Phosphoserine:2-oxoglutarate aminotransferase | 2-oxoglutarate + O-phospho-L-serine ⇌ 3-phospho-hydroxypyruvate + L-glutamate | intracellular | 2.6.1.52 | Ssed_2302 or MetaCyc_GH7Q_2390_MONOMER | -
3-Phospho-D-glycerate:NAD+ 2-oxidoreductase | H(+) + NADH(2-) + 3-phospho-hydroxypyruvate ⇌ 3-phospho-D-glycerate + NAD(+) | intracellular | 1.1.1.95 | Ssed_3947 or MetaCyc_GH7Q_4081_MONOMER | -
2-Phospho-D-glycerate 2,3-phosphomutase | 3-phospho-D-glycerate ⇌ 2-phospho-D-glycerate | intracellular | 5.4.2.1, 5.4.2.4 | Ssed_3737 or Ssed_4470 or MetaCyc_GH7Q_3871_MONOMER or MetaCyc_GH7Q_4621_MONOMER | -
2-phospho-D-glycerate hydro-lyase (phosphoenolpyruvate-forming) | H2O + phosphoenolpyruvate ⇌ 2-phospho-D-glycerate | intracellular | 4.2.1.11 | Ssed_1290 or MetaCyc_GH7Q_1320_MONOMER | -
(S)-malate:NAD+ oxidoreductase | H(+) + NADH(2-) + oxaloacetate ⇌ NAD(+) + (S)-malate | intracellular | 1.1.1.299, 1.1.1.37, 1.1.1.38 | Ssed_0952 or MetaCyc_GH7Q_3242_MONOMER | -
D-Glycerate:NAD+ 2-oxidoreductase | H(+) + NADH(2-) + 3-hydroxypyruvate ⇌ D-glycerate + NAD(+) | intracellular | 1.1.1.26, 1.1.1.29, 1.1.1.79, 1.1.1.81 | Ssed_0972 | -
Formate:NAD+ oxidoreductase | formate + NAD(+) ⇌ NADH(2-) + CO(2) | intracellular | 1.2.1.2 | Ssed_0838 or Ssed_4415 or Ssed_4416 or Ssed_4417 or Ssed_4419 or Ssed_4420 or Ssed_4421 or MetaCyc_GH7Q_863_MONOMER or MetaCyc_GH7Q_4578_MONOMER | -
phosphate:oxaloacetate carboxy-lyase (adding phosphate;phosphoenolpyruvate-forming) | H(+) + oxaloacetate + phosphate ⇌ CO(2) + H2O + phosphoenolpyruvate | intracellular | 4.1.1.31 | Ssed_4278 or Ssed_4362 | -
pyruvate:ferredoxin 2-oxidoreductase (CoA-acetylating) | H(+) + CO(2) + reduced ferredoxin + acetyl-CoA(4-) ⇌ CoA + oxidized ferredoxin + pyruvate | intracellular | 1.2.7.-, 1.2.7.1 | Ssed_0431 or Ssed_0432 or Ssed_0433 or Ssed_1708 or Ssed_2175 or Ssed_2176 or Ssed_2177 or Ssed_2273 or MetaCyc_GH7Q_2361_MONOMER | -
ATP:pyruvate,water phosphotransferase | H2O + pyruvate + ATP ⇌ 2 H(+) + AMP + phosphoenolpyruvate + phosphate | intracellular | 2.7.9.2 | Ssed_1871 or Ssed_2068 or MetaCyc_GH7Q_1934_MONOMER | -
formate:NADP+ oxidoreductase | formate + NADP(+) ⇌ CO(2) + NADPH | intracellular | 1.2.1.2, 1.2.1.43 | Ssed_0838 or Ssed_4415 or Ssed_4416 or Ssed_4417 or Ssed_4419 or Ssed_4420 or Ssed_4421 or MetaCyc_GH7Q_863_MONOMER or MetaCyc_GH7Q_4578_MONOMER | -
S-(hydroxymethyl)glutathione dehydrogenase | H(+) + NADH(2-) + S-formylglutathionate(1-) ⇌ S-(hydroxymethyl)glutathione(1-) + NAD(+) | intracellular | 1.-.-.-, 1.1.1.284 | Ssed_4227 | -
S-(hydroxymethyl)glutathione synthase | formaldehyde + glutathione ⇌ S-(hydroxymethyl)glutathione(1-) | intracellular | 4.4.1.22 | Ssed_4230 | -
methanol:NAD+ oxidoreductase | H(+) + NADH(2-) + formaldehyde ⇌ methanol + NAD(+) | intracellular | 1.1.1.244 | Ssed_3251 or Ssed_3940 | -
Methanol:oxygen oxidereductase | hydrogen peroxide + formaldehyde ⇌ methanol + dioxygen | intracellular | 1.1.3.13 | Ssed_3251 or Ssed_3940 | -
methanol:ferricytochrome-c oxidoreductase | 2 H(+) + 2 ferrocytochrome c + formaldehyde ⇌ methanol + 2 ferricytochrome c | intracellular | 1.1.2.7 | Ssed_3251 or Ssed_3940 | -
O-phospho-L-serine phosphohydrolase | H2O + O-phospho-L-serine ⇌ L-serine + phosphate | intracellular | 3.1.3.2, 3.1.3.26, 3.1.3.3, 3.1.3.8 | Ssed_3373 or MetaCyc_GH7Q_3491_MONOMER | -
L-Serine:glyoxylate aminotransferase | L-serine + glyoxylate ⇌ glycine + 3-hydroxypyruvate | intracellular | 2.6.1.45 | Ssed_4160 or Ssed_1271 | -
5,10-Methylenetetrahydrofolate:glycine hydroxymethyltransferase | (6R)-5,10-methylenetetrahydrofolate + H2O + glycine ⇌ L-serine + (6S)-5,6,7,8-tetrahydrofolate | intracellular | 2.1.2.1 | Ssed_1271 or Ssed_3675 or MetaCyc_GH7Q_1301_MONOMER | -
5,10-methylenetetrahydromethanopterin:glycine hydroxymethyltransferase | H2O + glycine + 5,10-methylenetetrahydromethanopterin(3-) ⇌ L-serine + 5,6,7,8-tetrahydromethanopterin(3-) | intracellular | 2.1.2.-, 2.1.2.1 | Ssed_1271 | -
acetyl-CoA:phosphate acetyltransferase | CoA + acetyl phosphate(2-) ⇌ acetyl-CoA(4-) + phosphate | intracellular | 2.3.1.8 | Ssed_1704 or MetaCyc_GH7Q_3673_MONOMER or MetaCyc_GH7Q_1751_MONOMER | -
Acetate:CoA ligase (AMP-forming) | diphosphate(3-) + AMP + acetyl-CoA(4-) ⇌ CoA + acetate + ATP | intracellular | 6.2.1.1 | Ssed_1863 or Ssed_2174 or MetaCyc_GH7Q_1926_MONOMER or MetaCyc_GH7Q_2256_MONOMER | -
ATP:acetate phosphotransferase | acetyl phosphate(2-) + ADP ⇌ acetate + ATP | intracellular | 2.7.2.1, 2.7.2.15 | Ssed_1705 or Ssed_3539 or MetaCyc_GH7Q_1752_MONOMER or MetaCyc_GH7Q_3672_MONOMER | -
S-Formylglutathione hydrolase | H2O + S-formylglutathionate(1-) ⇌ H(+) + formate + glutathione | intracellular | 3.1.2.12 | Ssed_4226 | -

Genes: Ssed_0877, MetaCyc_GH7Q_902_MONOMER, Ssed_1290, MetaCyc_GH7Q_1320_MONOMER, Ssed_3737, Ssed_4470, MetaCyc_GH7Q_3871_MONOMER, MetaCyc_GH7Q_4621_MONOMER, Ssed_0813, MetaCyc_GH7Q_838_MONOMER, Ssed_1863, Ssed_2174, MetaCyc_GH7Q_1926_MONOMER, MetaCyc_GH7Q_2256_MONOMER, Ssed_0952, MetaCyc_GH7Q_3242_MONOMER, Ssed_4160, Ssed_1271, Ssed_3947, MetaCyc_GH7Q_4081_MONOMER, Ssed_0972, Ssed_2302, MetaCyc_GH7Q_2390_MONOMER, Ssed_3373, MetaCyc_GH7Q_3491_MONOMER, Ssed_3675, MetaCyc_GH7Q_1301_MONOMER, Ssed_1704, MetaCyc_GH7Q_3673_MONOMER, MetaCyc_GH7Q_1751_MONOMER, Ssed_1705, Ssed_3539, MetaCyc_GH7Q_1752_MONOMER, MetaCyc_GH7Q_3672_MONOMER, Ssed_4278, Ssed_4362, Ssed_1871, Ssed_2068, MetaCyc_GH7Q_1934_MONOMER, Ssed_0838, Ssed_4415, Ssed_4416, Ssed_4417, Ssed_4419, Ssed_4420, Ssed_4421, MetaCyc_GH7Q_863_MONOMER, MetaCyc_GH7Q_4578_MONOMER, Ssed_4226, Ssed_4227, Ssed_4230, Ssed_3251, Ssed_3940, Ssed_0431, Ssed_0432, Ssed_0433, Ssed_1708, Ssed_2175, Ssed_2176, Ssed_2177, Ssed_2273, MetaCyc_GH7Q_2361_MONOMER